Valine, leucine and isoleucine degradation in Bacillus sinesaloumensis Marseille P3516
Subsystem of EMBL GEMs Bacillus sinesaloumensis Marseille P3516, a genome-scale metabolic model of Bacillus sinesaloumensis Marseille P3516. It holds 7 reactions and 9 genes.
The model file names no subsystems; reactions are grouped by the subsystem or pathway that their identifiers have in BiGG, VMH, KEGG or MetaCyc, so a group may be only a fragment of its pathway.

- H2O + 2-Methylprop-2-enoyl-CoA → (S)-3-Hydroxyisobutyryl-CoA in the cytosol. 3-hydroxyacyl-CoA dehydratase (3-hydroxyisobutyryl-CoA) (mitochondria) (EC 4.2.1.17), no gene assigned.
- H2O + Trans-2-Methylbut-2-enoyl-CoA ⇌ (S)-3-Hydroxy-2-methylbutyryl-CoA in the cytosol. 2 Methylprop 2 enoyl CoA  2 Methylbut 2 enoyl CoA (EC 4.2.1.17), encoded by WP_077617186.1 or WP_077619012.1.
- NAD+ + (S)-3-Hydroxy-2-methylbutyryl-CoA ⇌ H+ + NADH + 2-Methyl-3-acetoacetyl-CoA in the cytosol. 3 hydroxyacyl CoA dehydrogenase  2 Methylacetoacetyl CoA (EC 1.1.1.35), encoded by WP_077619271.1.
- CoA + 2-Methyl-3-acetoacetyl-CoA → Acetyl-CoA + Propanoyl-CoA in the cytosol. 2-Methylacetyl-CoA thiolase (EC 2.3.1.9), encoded by WP_077618688.1 or WP_077619270.1.
- 4-Methyl-2-oxopentanoate + CoA + NAD+ → CO2 + NADH + Isovaleryl-CoA in the cytosol. 2-oxoisovalerate dehydrogenase (acylating; 4-methyl-2-oxopentaoate) (EC 1.2.1.25), encoded by WP_077618724.1 and WP_077618725.1 and WP_077618726.1 and WP_077618727.1.
- 3-Methyl-2-oxobutanoate + CoA + NAD+ → CO2 + NADH + Isobutyryl-CoA in the cytosol. 2-oxoisovalerate dehydrogenase (acylating; 3-methyl-2-oxobutanoate) (EC 1.2.1.25), encoded by WP_077618724.1 and WP_077618725.1 and WP_077618726.1 and WP_077618727.1.
- (S)-3-Methyl-2-oxopentanoate + CoA + NAD+ → CO2 + NADH + 2-Methylbutanoyl-CoA in the cytosol. 2-oxoisovalerate dehydrogenase (acylating; 3-methyl-2-oxopentanoate) (EC 1.2.1.25), encoded by WP_077618724.1 and WP_077618725.1 and WP_077618726.1 and WP_077618727.1.

Genes: WP_077617186.1, WP_077619012.1, WP_077619271.1, WP_077618688.1, WP_077619270.1, WP_077618724.1, WP_077618725.1, WP_077618726.1, WP_077618727.1